Reactions with no subsystem in Campylobacter jejuni subsp. jejuni (part 2 of 3)
Subsystem of Campylobacter_jejuni_subsp._jejuni_84-25_SEED_model (yw595/SEED), a genome-scale metabolic model of Campylobacter jejuni subsp. jejuni. It holds 458 reactions and 180 genes.

144. 5-methyl-3-hydroxy-hexanoyl-ACP hydro-lyase, EC 4.2.1.0
   5-methyl-3-hydroxy-hexanoyl-ACP <=> H2O + 5-methyl-trans-hex-2-enoyl-ACP  (cytosol)
   Genes: peg.287

145. 5-methyl-trans-hex-2-enoyl-ACP:NAD+ oxidoreductase (A-specific), EC 1.3.1.0
   NADH + H+ + 5-methyl-trans-hex-2-enoyl-ACP => NAD + 5-methyl-hexanoyl-ACP  (cytosol)
   Genes: peg.944

146. 5-methyl-hexanoyl-ACP:malonyl-[acyl-carrier-protein] C-acyltransferase (decarboxylating), EC 2.3.1.0
   H+ + Malonyl-acyl-carrierprotein- + 5-methyl-hexanoyl-ACP => CO2 + ACP + 7-methyl-3-oxo-octanoyl-ACP  (cytosol)
   Genes: (peg.1041 and peg.1737) or (peg.1737 and peg.233)

147. 7-methyl-3-oxo-octanoyl-ACP:NADP+ oxidoreductase, EC 1.1.1.0
   NADPH + H+ + 7-methyl-3-oxo-octanoyl-ACP <=> NADP + 7-methyl-3-hydroxy-octanoyl-ACP  (cytosol)
   Genes: (peg.1744) or (peg.542)

148. 7-methyl-3-hydroxy-octanoyl-ACP hydro-lyase, EC 4.2.1.0
   7-methyl-3-hydroxy-octanoyl-ACP <=> H2O + 7-methyl-trans-oct-2-enoyl-ACP  (cytosol)
   Genes: peg.287

149. 7-methyl-trans-oct-2-enoyl-ACP:NAD+ oxidoreductase (A-specific), EC 1.3.1.0
   NADH + H+ + 7-methyl-trans-oct-2-enoyl-ACP => NAD + 7-methyl-octanoyl-ACP  (cytosol)
   Genes: peg.944

150. 7-methyl-octanoyl-ACP:malonyl-[acyl-carrier-protein] C-acyltransferase (decarboxylating), EC 2.3.1.0
   H+ + Malonyl-acyl-carrierprotein- + 7-methyl-octanoyl-ACP => CO2 + ACP + 9-methyl-3-oxo-decanoyl-ACP  (cytosol)
   Genes: (peg.1041 and peg.1737) or (peg.1737 and peg.233)

151. 9-methyl-3-oxo-decanoyl-ACP:NADP+ oxidoreductase, EC 1.1.1.0
   NADPH + H+ + 9-methyl-3-oxo-decanoyl-ACP <=> NADP + 9-methyl-3-hydroxy-decanoyl-ACP  (cytosol)
   Genes: (peg.1744) or (peg.542)

152. 9-methyl-3-hydroxy-decanoyl-ACP hydro-lyase, EC 4.2.1.0
   9-methyl-3-hydroxy-decanoyl-ACP <=> H2O + 9-methyl-trans-dec-2-enoyl-ACP  (cytosol)
   Genes: peg.287

153. 9-methyl-trans-dec-2-enoyl-ACP:NAD+ oxidoreductase (A-specific), EC 1.3.1.0
   NADH + H+ + 9-methyl-trans-dec-2-enoyl-ACP => NAD + 9-methyl-decanoyl-ACP  (cytosol)
   Genes: peg.944

154. 9-methyl-decanoyl-ACP:malonyl-[acyl-carrier-protein] C-acyltransferase (decarboxylating), EC 2.3.1.0
   H+ + Malonyl-acyl-carrierprotein- + 9-methyl-decanoyl-ACP => CO2 + ACP + 11-methyl-3-oxo-dodecanoyl-ACP  (cytosol)
   Genes: (peg.1041 and peg.1737) or (peg.1737 and peg.233)

155. 11-methyl-3-oxo-dodecanoyl-ACP:NADP+ oxidoreductase, EC 1.1.1.0
   NADPH + H+ + 11-methyl-3-oxo-dodecanoyl-ACP <=> NADP + 11-methyl-3-hydroxy-dodecanoyl-ACP  (cytosol)
   Genes: (peg.1744) or (peg.542)

156. 11-methyl-3-hydroxy-dodecanoyl-ACP hydro-lyase, EC 4.2.1.0
   11-methyl-3-hydroxy-dodecanoyl-ACP <=> H2O + 11-methyl-trans-dodec-2-enoyl-ACP  (cytosol)
   Genes: peg.287

157. 11-methyl-trans-dodec-2-enoyl-ACP:NAD+ oxidoreductase (A-specific), EC 1.3.1.0
   NADH + H+ + 11-methyl-trans-dodec-2-enoyl-ACP => NAD + 11-methyl-dodecanoyl-ACP  (cytosol)
   Genes: peg.944

158. 11-methyl-dodecanoyl-ACP:malonyl-[acyl-carrier-protein] C-acyltransferase (decarboxylating), EC 2.3.1.0
   H+ + Malonyl-acyl-carrierprotein- + 11-methyl-dodecanoyl-ACP => CO2 + ACP + 13-methyl-3-oxo-tetra-decanoyl-ACP  (cytosol)
   Genes: (peg.1041 and peg.1737) or (peg.1737 and peg.233)

159. 13-methyl-3-oxo-tetra-decanoyl-ACP:NADP+ oxidoreductase, EC 1.1.1.0
   NADPH + H+ + 13-methyl-3-oxo-tetra-decanoyl-ACP <=> NADP + 13-methyl-3-hydroxy-tetra-decanoyl-ACP  (cytosol)
   Genes: (peg.1744) or (peg.542)

160. 13-methyl-3-hydroxy-tetra-decanoyl-ACP hydro-lyase, EC 4.2.1.0
   13-methyl-3-hydroxy-tetra-decanoyl-ACP <=> H2O + 13-methyl-trans-tetra-dec-2-enoyl-ACP  (cytosol)
   Genes: peg.287

161. 13-methyl-trans-tetra-dec-2-enoyl-ACP:NAD+ oxidoreductase (A-specific), EC 1.3.1.0
   NADH + H+ + 13-methyl-trans-tetra-dec-2-enoyl-ACP => NAD + 13-methyl-tetra-decanoyl-ACP  (cytosol)
   Genes: peg.944

162. 13-methyl-tetra-decanoyl-ACP:malonyl-[acyl-carrier-protein] C-acyltransferase (decarboxylating), EC 2.3.1.0
   H+ + Malonyl-acyl-carrierprotein- + 13-methyl-tetra-decanoyl-ACP => CO2 + ACP + 15-methyl-3-oxo-hexa-decanoyl-ACP  (cytosol)
   Genes: (peg.1041 and peg.1737) or (peg.1737 and peg.233)

163. 15-methyl-3-oxo-hexa-decanoyl-ACP:NADP+ oxidoreductase, EC 1.1.1.0
   NADPH + H+ + 15-methyl-3-oxo-hexa-decanoyl-ACP <=> NADP + 15-methyl-3-hydroxy-hexa-decanoyl-ACP  (cytosol)
   Genes: (peg.1744) or (peg.542)

164. 15-methyl-3-hydroxy-hexa-decanoyl-ACP hydro-lyase, EC 4.2.1.0
   15-methyl-3-hydroxy-hexa-decanoyl-ACP <=> H2O + 15-methyl-trans-hexa-dec-2-enoyl-ACP  (cytosol)
   Genes: peg.287

165. 15-methyl-trans-hexa-dec-2-enoyl-ACP:NAD+ oxidoreductase (A-specific), EC 1.3.1.0
   NADH + H+ + 15-methyl-trans-hexa-dec-2-enoyl-ACP => NAD + 15-methyl-hexa-decanoyl-ACP  (cytosol)
   Genes: peg.944

166. 4-methyl-3-oxo-hexanoyl-ACP:NADP+ oxidoreductase, EC 1.1.1.0
   NADPH + H+ + 4-methyl-3-oxo-hexanoyl-ACP <=> NADP + 4-methyl-3-hydroxy-hexanoyl-ACP  (cytosol)
   Genes: (peg.1744) or (peg.542)

167. 4-methyl-3-hydroxy-hexanoyl-ACP hydro-lyase, EC 4.2.1.0
   4-methyl-3-hydroxy-hexanoyl-ACP <=> H2O + 4-methyl-trans-hex-2-enoyl-ACP  (cytosol)
   Genes: peg.287

168. 4-methyl-trans-hex-2-enoyl-ACP:NAD+ oxidoreductase (A-specific), EC 1.3.1.0
   NADH + H+ + 4-methyl-trans-hex-2-enoyl-ACP => NAD + 4-methyl-hexanoyl-ACP  (cytosol)
   Genes: peg.944

169. 4-methyl-hexanoyl-ACP:malonyl-[acyl-carrier-protein] C-acyltransferase (decarboxylating), EC 2.3.1.0
   H+ + Malonyl-acyl-carrierprotein- + 4-methyl-hexanoyl-ACP => CO2 + ACP + 6-methyl-3-oxo-octanoyl-ACP  (cytosol)
   Genes: (peg.1041 and peg.1737) or (peg.1737 and peg.233)

170. 6-methyl-3-oxo-octanoyl-ACP:NADP+ oxidoreductase, EC 1.1.1.0
   NADPH + H+ + 6-methyl-3-oxo-octanoyl-ACP <=> NADP + 6-methyl-3-hydroxy-octanoyl-ACP  (cytosol)
   Genes: (peg.1744) or (peg.542)

171. 6-methyl-3-hydroxy-octanoyl-ACP hydro-lyase, EC 4.2.1.0
   6-methyl-3-hydroxy-octanoyl-ACP <=> H2O + 6-methyl-trans-oct-2-enoyl-ACP  (cytosol)
   Genes: peg.287

172. 6-methyl-trans-oct-2-enoyl-ACP:NAD+ oxidoreductase (A-specific), EC 1.3.1.0
   NADH + H+ + 6-methyl-trans-oct-2-enoyl-ACP => NAD + 6-methyl-octanoyl-ACP  (cytosol)
   Genes: peg.944

173. 6-methyl-octanoyl-ACP:malonyl-[acyl-carrier-protein] C-acyltransferase (decarboxylating), EC 2.3.1.0
   H+ + Malonyl-acyl-carrierprotein- + 6-methyl-octanoyl-ACP => CO2 + ACP + 8-methyl-3-oxo-decanoyl-ACP  (cytosol)
   Genes: (peg.1041 and peg.1737) or (peg.1737 and peg.233)

174. 8-methyl-3-oxo-decanoyl-ACP:NADP+ oxidoreductase, EC 1.1.1.0
   NADPH + H+ + 8-methyl-3-oxo-decanoyl-ACP <=> NADP + 8-methyl-3-hydroxy-decanoyl-ACP  (cytosol)
   Genes: (peg.1744) or (peg.542)

175. 8-methyl-3-hydroxy-decanoyl-ACP hydro-lyase, EC 4.2.1.0
   8-methyl-3-hydroxy-decanoyl-ACP <=> H2O + 8-methyl-trans-dec-2-enoyl-ACP  (cytosol)
   Genes: peg.287

176. 8-methyl-trans-dec-2-enoyl-ACP:NAD+ oxidoreductase (A-specific), EC 1.3.1.0
   NADH + H+ + 8-methyl-trans-dec-2-enoyl-ACP => NAD + 8-methyl-decanoyl-ACP  (cytosol)
   Genes: peg.944

177. 8-methyl-decanoyl-ACP:malonyl-[acyl-carrier-protein] C-acyltransferase (decarboxylating), EC 2.3.1.0
   H+ + Malonyl-acyl-carrierprotein- + 8-methyl-decanoyl-ACP => CO2 + ACP + 10-methyl-3-oxo-dodecanoyl-ACP  (cytosol)
   Genes: (peg.1041 and peg.1737) or (peg.1737 and peg.233)

178. 10-methyl-3-oxo-dodecanoyl-ACP:NADP+ oxidoreductase, EC 1.1.1.0
   NADPH + H+ + 10-methyl-3-oxo-dodecanoyl-ACP <=> NADP + 10-methyl-3-hydroxy-dodecanoyl-ACP  (cytosol)
   Genes: (peg.1744) or (peg.542)

179. 10-methyl-3-hydroxy-dodecanoyl-ACP hydro-lyase, EC 4.2.1.0
   10-methyl-3-hydroxy-dodecanoyl-ACP <=> H2O + 10-methyl-trans-dodec-2-enoyl-ACP  (cytosol)
   Genes: peg.287

180. 10-methyl-trans-dodec-2-enoyl-ACP:NAD+ oxidoreductase (A-specific), EC 1.3.1.0
   NADH + H+ + 10-methyl-trans-dodec-2-enoyl-ACP => NAD + 10-methyl-dodecanoyl-ACP  (cytosol)
   Genes: peg.944

181. 10-methyl-dodecanoyl-ACP:malonyl-[acyl-carrier-protein] C-acyltransferase (decarboxylating), EC 2.3.1.0
   H+ + Malonyl-acyl-carrierprotein- + 10-methyl-dodecanoyl-ACP => CO2 + ACP + 12-methyl-3-oxo-tetra-decanoyl-ACP  (cytosol)
   Genes: (peg.1041 and peg.1737) or (peg.1737 and peg.233)

182. 12-methyl-3-oxo-tetra-decanoyl-ACP:NADP+ oxidoreductase, EC 1.1.1.0
   NADPH + H+ + 12-methyl-3-oxo-tetra-decanoyl-ACP <=> NADP + 12-methyl-3-hydroxy-tetra-decanoyl-ACP  (cytosol)
   Genes: (peg.1744) or (peg.542)

183. 12-methyl-3-hydroxy-tetra-decanoyl-ACP hydro-lyase, EC 4.2.1.0
   12-methyl-3-hydroxy-tetra-decanoyl-ACP <=> H2O + 12-methyl-trans-tetra-dec-2-enoyl-ACP  (cytosol)
   Genes: peg.287

184. 12-methyl-trans-tetra-dec-2-enoyl-ACP:NAD+ oxidoreductase (A-specific), EC 1.3.1.0
   NADH + H+ + 12-methyl-trans-tetra-dec-2-enoyl-ACP => NAD + 12-methyl-tetra-decanoyl-ACP  (cytosol)
   Genes: peg.944

185. 12-methyl-tetra-decanoyl-ACP:malonyl-[acyl-carrier-protein] C-acyltransferase (decarboxylating), EC 2.3.1.0
   H+ + Malonyl-acyl-carrierprotein- + 12-methyl-tetra-decanoyl-ACP => CO2 + ACP + 14-methyl-3-oxo-hexa-decanoyl-ACP  (cytosol)
   Genes: (peg.1041 and peg.1737) or (peg.1737 and peg.233)

186. 14-methyl-3-oxo-hexa-decanoyl-ACP:NADP+ oxidoreductase, EC 1.1.1.0
   NADPH + H+ + 14-methyl-3-oxo-hexa-decanoyl-ACP <=> NADP + 14-methyl-3-hydroxy-hexa-decanoyl-ACP  (cytosol)
   Genes: (peg.1744) or (peg.542)

187. 14-methyl-3-hydroxy-hexa-decanoyl-ACP hydro-lyase, EC 4.2.1.0
   14-methyl-3-hydroxy-hexa-decanoyl-ACP <=> H2O + 14-methyl-trans-hexa-dec-2-enoyl-ACP  (cytosol)
   Genes: peg.287

188. 14-methyl-trans-hexa-dec-2-enoyl-ACP:NAD+ oxidoreductase (A-specific), EC 1.3.1.0
   NADH + H+ + 14-methyl-trans-hexa-dec-2-enoyl-ACP => NAD + 14-methyl-hexa-decanoyl-ACP  (cytosol)
   Genes: peg.944

189. 4-methyl-3-oxo-pentanoyl-ACP:NADP+ oxidoreductase, EC 1.1.1.0
   NADPH + H+ + 4-methyl-3-oxo-pentanoyl-ACP <=> NADP + 4-methyl-3-hydroxy-pentanoyl-ACP  (cytosol)
   Genes: (peg.1744) or (peg.542)

190. 4-methyl-3-hydroxy-pentanoyl-ACP hydro-lyase, EC 4.2.1.0
   4-methyl-3-hydroxy-pentanoyl-ACP <=> H2O + 4-methyl-trans-pent-2-enoyl-ACP  (cytosol)
   Genes: peg.287

191. 4-methyl-trans-pent-2-enoyl-ACP:NAD+ oxidoreductase (A-specific), EC 1.3.1.0
   NADH + H+ + 4-methyl-trans-pent-2-enoyl-ACP => NAD + 4-methyl-pentanoyl-ACP  (cytosol)
   Genes: peg.944

192. 4-methyl-pentanoyl-ACP:malonyl-[acyl-carrier-protein] C-acyltransferase (decarboxylating), EC 2.3.1.0
   H+ + Malonyl-acyl-carrierprotein- + 4-methyl-pentanoyl-ACP => CO2 + ACP + 6-methyl-3-oxo-heptanoyl-ACP  (cytosol)
   Genes: (peg.1041 and peg.1737) or (peg.1737 and peg.233)

193. 6-methyl-3-oxo-heptanoyl-ACP:NADP+ oxidoreductase, EC 1.1.1.0
   NADPH + H+ + 6-methyl-3-oxo-heptanoyl-ACP <=> NADP + 6-methyl-3-hydroxy-heptanoyl-ACP  (cytosol)
   Genes: (peg.1744) or (peg.542)

194. 6-methyl-3-hydroxy-heptanoyl-ACP hydro-lyase, EC 4.2.1.0
   6-methyl-3-hydroxy-heptanoyl-ACP <=> H2O + 6-methyl-trans-hept-2-enoyl-ACP  (cytosol)
   Genes: peg.287

195. 6-methyl-trans-hept-2-enoyl-ACP:NAD+ oxidoreductase (A-specific), EC 1.3.1.0
   NADH + H+ + 6-methyl-trans-hept-2-enoyl-ACP => NAD + 6-methyl-heptanoyl-ACP  (cytosol)
   Genes: peg.944

196. 6-methyl-heptanoyl-ACP:malonyl-[acyl-carrier-protein] C-acyltransferase (decarboxylating), EC 2.3.1.0
   H+ + Malonyl-acyl-carrierprotein- + 6-methyl-heptanoyl-ACP => CO2 + ACP + 8-methyl-3-oxo-nonanoyl-ACP  (cytosol)
   Genes: (peg.1041 and peg.1737) or (peg.1737 and peg.233)

197. 8-methyl-3-oxo-nonanoyl-ACP:NADP+ oxidoreductase, EC 1.1.1.0
   NADPH + H+ + 8-methyl-3-oxo-nonanoyl-ACP <=> NADP + 8-methyl-3-hydroxy-nonanoyl-ACP  (cytosol)
   Genes: (peg.1744) or (peg.542)

198. 8-methyl-3-hydroxy-nonanoyl-ACP hydro-lyase, EC 4.2.1.0
   8-methyl-3-hydroxy-nonanoyl-ACP <=> H2O + 8-methyl-trans-non-2-enoyl-ACP  (cytosol)
   Genes: peg.287

199. 8-methyl-trans-non-2-enoyl-ACP:NAD+ oxidoreductase (A-specific), EC 1.3.1.0
   NADH + H+ + 8-methyl-trans-non-2-enoyl-ACP => NAD + 8-methyl-nonanoyl-ACP  (cytosol)
   Genes: peg.944

200. 8-methyl-nonanoyl-ACP:malonyl-[acyl-carrier-protein] C-acyltransferase (decarboxylating), EC 2.3.1.0
   H+ + Malonyl-acyl-carrierprotein- + 8-methyl-nonanoyl-ACP => CO2 + ACP + 10-methyl-3-oxo-undecanoyl-ACP  (cytosol)
   Genes: (peg.1041 and peg.1737) or (peg.1737 and peg.233)

201. 10-methyl-3-oxo-undecanoyl-ACP:NADP+ oxidoreductase, EC 1.1.1.0
   NADPH + H+ + 10-methyl-3-oxo-undecanoyl-ACP <=> NADP + 10-methyl-3-hydroxy-undecanoyl-ACP  (cytosol)
   Genes: (peg.1744) or (peg.542)

202. 10-methyl-3-hydroxy-undecanoyl-ACP hydro-lyase, EC 4.2.1.0
   10-methyl-3-hydroxy-undecanoyl-ACP <=> H2O + 10-methyl-trans-undec-2-enoyl-ACP  (cytosol)
   Genes: peg.287

203. 10-methyl-trans-undec-2-enoyl-ACP:NAD+ oxidoreductase (A-specific), EC 1.3.1.0
   NADH + H+ + 10-methyl-trans-undec-2-enoyl-ACP => NAD + 10-methyl-undecanoyl-ACP  (cytosol)
   Genes: peg.944

204. 10-methyl-undecanoyl-ACP:malonyl-[acyl-carrier-protein] C-acyltransferase (decarboxylating), EC 2.3.1.0
   H+ + Malonyl-acyl-carrierprotein- + 10-methyl-undecanoyl-ACP => CO2 + ACP + 12-methyl-3-oxo-tridecanoyl-ACP  (cytosol)
   Genes: (peg.1041 and peg.1737) or (peg.1737 and peg.233)

205. 12-methyl-3-oxo-tridecanoyl-ACP:NADP+ oxidoreductase, EC 1.1.1.0
   NADPH + H+ + 12-methyl-3-oxo-tridecanoyl-ACP <=> NADP + 12-methyl-3-hydroxy-tridecanoyl-ACP  (cytosol)
   Genes: (peg.1744) or (peg.542)

206. 12-methyl-3-hydroxy-tridecanoyl-ACP hydro-lyase, EC 4.2.1.0
   12-methyl-3-hydroxy-tridecanoyl-ACP <=> H2O + 12-methyl-trans-tridec-2-enoyl-ACP  (cytosol)
   Genes: peg.287

207. 12-methyl-trans-tridec-2-enoyl-ACP:NAD+ oxidoreductase (A-specific), EC 1.3.1.0
   NADH + H+ + 12-methyl-trans-tridec-2-enoyl-ACP => NAD + 12-methyl-tridecanoyl-ACP  (cytosol)
   Genes: peg.944

208. 12-methyl-tridecanoyl-ACP:malonyl-[acyl-carrier-protein] C-acyltransferase (decarboxylating), EC 2.3.1.0
   H+ + Malonyl-acyl-carrierprotein- + 12-methyl-tridecanoyl-ACP => CO2 + ACP + 14-methyl-3-oxo-pentadecanoyl-ACP  (cytosol)
   Genes: (peg.1041 and peg.1737) or (peg.1737 and peg.233)

209. 14-methyl-3-oxo-pentadecanoyl-ACP:NADP+ oxidoreductase, EC 1.1.1.0
   NADPH + H+ + 14-methyl-3-oxo-pentadecanoyl-ACP <=> NADP + 14-methyl-3-hydroxy-pentadecanoyl-ACP  (cytosol)
   Genes: (peg.1744) or (peg.542)

210. 14-methyl-3-hydroxy-pentadecanoyl-ACP hydro-lyase, EC 4.2.1.0
   14-methyl-3-hydroxy-pentadecanoyl-ACP <=> H2O + 14-methyl-trans-pentadec-2-enoyl-ACP  (cytosol)
   Genes: peg.287

211. 14-methyl-trans-pentadec-2-enoyl-ACP:NAD+ oxidoreductase (A-specific), EC 1.3.1.0
   NADH + H+ + 14-methyl-trans-pentadec-2-enoyl-ACP => NAD + 14-methyl-pentadecanoyl-ACP  (cytosol)
   Genes: peg.944

212. Phospholipase A2 (phosphatidate, n-C14:1) (periplasm), EC 3.1.1.4
   H2O + 1,2-ditetradec-7-enoyl-sn-glycerol 3-phosphate <=> H+ + tetradecenoate + 1-tetradec-7-enoyl-sn-glycerol 3-phosphate  (cytosol)
   Genes: peg.993

213. Phospholipase A1 (phosphatidylglycerol, n-C14:1) (periplasm), EC 3.1.1.32
   H2O + Phosphatidylglycerol ditetradec-7-enoyl <=> H+ + tetradecenoate + 2-Acyl-sn-glycero-3-phosphoglycerol tetradec-7-enoyl  (cytosol)
   Genes: peg.993

214. Phospholipase A1 (phosphatidate, n-C14:1) (periplasm), EC 3.1.1.32
   H2O + 1,2-ditetradec-7-enoyl-sn-glycerol 3-phosphate <=> H+ + tetradecenoate + 2-tetradec-7-enoyl-sn-glycerol 3-phosphate  (cytosol)
   Genes: peg.993

215. Phospholipase A1 (phosphatidylethanolamine, n-C14:1) (periplasm), EC 3.1.1.32
   H2O + phosphatidylethanolamine ditetradec-7-enoyl <=> H+ + tetradecenoate + 2-Acyl-sn-glycero-3-phosphoethanolamine tetradec-7-enoyl  (cytosol)
   Genes: peg.993

216. Phospholipase A2 (phosphatidylethanolamine, n-C14:1) (periplasm), EC 3.1.1.4
   H2O + phosphatidylethanolamine ditetradec-7-enoyl <=> H+ + tetradecenoate + 1-Acyl-sn-glycero-3-phosphoethanolamine tetradec-7-enoyl  (cytosol)
   Genes: peg.993

217. Phospholipase A2 (phosphatidylglycerol, n-C14:1) (periplasm), EC 3.1.1.4
   H2O + Phosphatidylglycerol ditetradec-7-enoyl <=> H+ + tetradecenoate + 1-Acyl-sn-glycero-3-phosphoglycerol tetradec-7-enoyl  (cytosol)
   Genes: peg.993

218. 1-tetradec-7-enoyl-sn-glycerol 3-phosphate O-acyltransferase (n-C14:1), EC 2.3.1.51
   Tetradecenoyl-ACP + 1-tetradec-7-enoyl-sn-glycerol 3-phosphate => ACP + 1,2-ditetradec-7-enoyl-sn-glycerol 3-phosphate  (cytosol)
   Genes: peg.1664

219. CDP-diacylglycerol synthetase (n-C14:1), EC 2.7.7.41
   CTP + 1,2-ditetradec-7-enoyl-sn-glycerol 3-phosphate <=> PPi + CDP-1,2-ditetradec-7-enoylglycerol  (cytosol)
   Genes: peg.1005

220. Phosphatidylserine syntase (n-C14:1), EC 2.7.8.8
   L-Serine + CDP-1,2-ditetradec-7-enoylglycerol => CMP + H+ + phosphatidylserine ditetradec-7-enoyl  (cytosol)
   Genes: peg.1279

221. Phosphatidylserine decarboxylase (n-C14:1), EC 4.1.1.65
   2 H+ + phosphatidylserine ditetradec-7-enoyl <=> CO2 + phosphatidylethanolamine ditetradec-7-enoyl  (cytosol)
   Genes: peg.504

222. Phosphatidylglycerol synthase (n-C14:1), EC 2.7.8.5
   Glycerol-3-phosphate + CDP-1,2-ditetradec-7-enoylglycerol <=> CMP + Phosphatidylglycerophosphate ditetradec-7-enoyl  (cytosol)
   Genes: peg.1329

223. phosphatidylglycerol phosphate phosphatase (n-C14:1), EC 3.1.3.27
   H2O + Phosphatidylglycerophosphate ditetradec-7-enoyl => Phosphate + H+ + Phosphatidylglycerol ditetradec-7-enoyl  (cytosol)
   Genes: peg.728

224. diacylglycerol kinase (n-C14:1), EC 2.7.1.107
   ATP + 1,2-Diacyl-sn-glycerol ditetradec-7-enoyl <=> ADP + 1,2-ditetradec-7-enoyl-sn-glycerol 3-phosphate  (cytosol)
   Genes: peg.406

225. glycerol-3-phosphate acyltransferase (C12:0), EC 2.3.1.15
   Glycerol-3-phosphate + Dodecanoyl-ACP => ACP + 1-dodecanoyl-sn-glycerol 3-phosphate  (cytosol)
   Genes: peg.204 and peg.232

226. 1-tetradecanoyl-sn-glycerol 3-phosphate O-acyltransferase (n-C12:0), EC 2.3.1.51
   Dodecanoyl-ACP + 1-dodecanoyl-sn-glycerol 3-phosphate => ACP + 1,2-didodecanoyl-sn-glycerol 3-phosphate  (cytosol)
   Genes: peg.1664

227. CDP-diacylglycerol synthetase (n-C12:0), EC 2.7.7.41
   CTP + 1,2-didodecanoyl-sn-glycerol 3-phosphate <=> PPi + CDP-1,2-didodecanoylglycerol  (cytosol)
   Genes: peg.1005

228. Phosphatidylglycerol synthase (n-C12:0), EC 2.7.8.5
   Glycerol-3-phosphate + CDP-1,2-didodecanoylglycerol <=> CMP + Phosphatidylglycerophosphate didodecanoyl  (cytosol)
   Genes: peg.1329

229. phosphatidylglycerol phosphate phosphatase (n-C14:0), EC 3.1.3.27
   H2O + Phosphatidylglycerophosphate didodecanoyl => Phosphate + H+ + Phosphatidylglycerol didodecanoyl  (cytosol)
   Genes: peg.728

230. Phospholipase A2 (phosphatidylglycerol, n-C12:0) (periplasm), EC 3.1.1.4
   H2O + Phosphatidylglycerol didodecanoyl <=> H+ + ddca + 1-Acyl-sn-glycero-3-phosphoglycerol dodecanoyl  (cytosol)
   Genes: peg.993

231. Phospholipase A1 (phosphatidylethanolamine, n-C12:0) (periplasm), EC 3.1.1.32
   H2O + phosphatidylethanolamine didodecanoyl <=> H+ + ddca + 2-Acyl-sn-glycero-3-phosphoethanolamine dodecanoyl  (cytosol)
   Genes: peg.993

232. Phospholipase A2 (phosphatidylethanolamine, n-C12:0) (periplasm), EC 3.1.1.4
   H2O + phosphatidylethanolamine didodecanoyl <=> H+ + ddca + 1-Acyl-sn-glycero-3-phosphoethanolamine dodecanoyl  (cytosol)
   Genes: peg.993

233. Phospholipase A1 (phosphatidate, n-C12:0) (periplasm), EC 3.1.1.32
   H2O + 1,2-didodecanoyl-sn-glycerol 3-phosphate <=> H+ + ddca + 2-dodecanoyl-sn-glycerol 3-phosphate  (cytosol)
   Genes: peg.993

234. Phospholipase A1 (phosphatidylglycerol, n-C12:0) (periplasm), EC 3.1.1.32
   H2O + Phosphatidylglycerol didodecanoyl <=> H+ + ddca + 2-Acyl-sn-glycero-3-phosphoglycerol dodecanoyl  (cytosol)
   Genes: peg.993

235. Phospholipase A2 (phosphatidate, n-C12:0) (periplasm), EC 3.1.1.4
   H2O + 1,2-didodecanoyl-sn-glycerol 3-phosphate <=> H+ + ddca + 1-dodecanoyl-sn-glycerol 3-phosphate  (cytosol)
   Genes: peg.993

236. Phosphatidylserine syntase (n-C12:0), EC 2.7.8.8
   L-Serine + CDP-1,2-didodecanoylglycerol => CMP + H+ + phosphatidylserine didodecanoyl  (cytosol)
   Genes: peg.1279

237. Phosphatidylserine decarboxylase (n-C12:0), EC 4.1.1.65
   2 H+ + phosphatidylserine didodecanoyl <=> CO2 + phosphatidylethanolamine didodecanoyl  (cytosol)
   Genes: peg.504

238. diacylglycerol kinase (n-C12:0), EC 2.7.1.107
   ATP + 1,2-Diacyl-sn-glycerol didodecanoyl <=> ADP + 1,2-didodecanoyl-sn-glycerol 3-phosphate  (cytosol)
   Genes: peg.406

239. Gly-Try aminopeptidase, EC 3.4.11.2
   H2O + Gly-Tyr <=> Glycine + L-Tyrosine  (cytosol)
   Genes: (peg.1413) or (peg.675) or (peg.824)

240. Gly-Phe aminopeptidase, EC 3.4.11.2
   H2O + Gly-Phe <=> Glycine + L-Phenylalanine  (cytosol)
   Genes: (peg.1413) or (peg.675) or (peg.824)

241. aminopeptidase, EC 3.4.13.18
   H2O + gly-asp-L <=> Glycine + L-Aspartate  (cytosol)
   Genes: (peg.1413) or (peg.675) or (peg.824)

242. Gly-Leu aminopeptidase, EC 3.4.11.2
   H2O + Gly-Leu <=> Glycine + L-Leucine  (cytosol)
   Genes: (peg.1413) or (peg.675) or (peg.824)

243. aminopeptidase, EC 3.4.13.18
   H2O + Gly-Met <=> Glycine + L-Methionine  (cytosol)
   Genes: (peg.1413) or (peg.675) or (peg.824)

244. Gly-Cys aminopeptidase, EC 3.4.11.2
   H2O + Gly-Cys <=> Glycine + L-Cysteine  (cytosol)
   Genes: (peg.1413) or (peg.675) or (peg.824)

245. aminopeptidase
   H2O + gly-glu-L <=> L-Glutamate + Glycine  (cytosol)
   Genes: (peg.1413) or (peg.675) or (peg.824)

246. aminopeptidase
   H2O + ala-L-glu-L <=> L-Glutamate + L-Alanine  (cytosol)
   Genes: (peg.1413) or (peg.675) or (peg.824)

247. 4-Hydroxy-L-glutamate:2-oxoglutarate aminotransferase, EC 2.6.1.23
   2-Oxoglutarate + 4-Hydroxy-L-glutamate <=> L-Glutamate + 4-Hydroxy-2-oxoglutarate  (cytosol)
   Genes: (peg.304) or (peg.587)

248. 10-Formyltetrahydrofolate:L-glutamate ligase (ADP-forming), EC 6.3.2.12
   ATP + L-Glutamate + 10-Formyltetrahydrofolate => ADP + Phosphate + H+ + 10-Formyl-THF-L-glutamate  (cytosol)
   Genes: peg.1304

249. N2-Acetyl-L-ornithine:L-glutamate N-acetyltransferase, EC 2.3.1.35
   L-Glutamate + N-Acetylornithine <=> Ornithine + N-Acetyl-L-glutamate  (cytosol)
   Genes: GAPFILLING

250. aminopeptidase
   H2O + H+ + met-L-ala-L <=> L-Alanine + L-Methionine  (cytosol)
   Genes: (peg.1413) or (peg.675) or (peg.824)

251. aminopeptidase
   H2O + ala-L-Thr-L <=> L-Alanine + L-Threonine  (cytosol)
   Genes: (peg.1413) or (peg.675) or (peg.824)

252. aminopeptidase, EC 3.4.13.18
   H2O + Ala-Leu <=> L-Alanine + L-Leucine  (cytosol)
   Genes: (peg.1413) or (peg.675) or (peg.824)

253. aminopeptidase, EC 3.4.13.18
   H2O + Ala-His <=> L-Alanine + L-Histidine  (cytosol)
   Genes: (peg.1413) or (peg.675) or (peg.824)

254. aminopeptidase, EC 3.4.13.18
   H2O + Ala-Gln <=> L-Alanine + L-Glutamine  (cytosol)
   Genes: (peg.1413) or (peg.675) or (peg.824)

255. aminopeptidase, EC 3.4.13.18
   H2O + L-alanylglycine <=> Glycine + L-Alanine  (cytosol)
   Genes: (peg.1413) or (peg.675) or (peg.824)

256. membrane alanyl aminopeptidase, EC 3.4.11.2
   H2O + Cys-Gly <=> Glycine + L-Cysteine  (cytosol)
   Genes: (peg.1413) or (peg.675) or (peg.824)

257. aminopeptidase, EC 3.4.13.18
   H2O + Gly-Gln <=> Glycine + L-Glutamine  (cytosol)
   Genes: (peg.1413) or (peg.675) or (peg.824)

258. aminopeptidase
   H2O + gly-asn-L <=> Glycine + L-Asparagine  (cytosol)
   Genes: (peg.1413) or (peg.675) or (peg.824)

259. L-asparagine transport in via proton symport
   H+ [extracellular] + L-Asparagine [extracellular] <=> H+ [cytosol] + L-Asparagine [cytosol]
   Genes: peg.108

260. Carbon-dioxide:L-glutamine amido-ligase (ADP-forming,, EC 6.3.5.5
   H2O + 2 ATP + L-Glutamine + H2CO3 => 2 ADP + Phosphate + L-Glutamate + H+ + Carbamoylphosphate  (cytosol)
   Genes: peg.282 and peg.850

261. Carbamoyl-phosphate:L-aspartate carbamoyltransferase, EC 2.1.3.2
   L-Aspartate + Carbamoylphosphate => Phosphate + 2 H+ + N-Carbamoyl-L-aspartate  (cytosol)
   Genes: peg.1295

262. (S)-Dihydroorotate amidohydrolase, EC 3.5.2.3
   H2O + S-Dihydroorotate <=> H+ + N-Carbamoyl-L-aspartate  (cytosol)
   Genes: peg.408

263. rxn05144
   L-Glutamine + Glyceraldehyde3-phosphate + D-Ribulose5-phosphate => 3 H2O + Phosphate + Pyridoxal phosphate + L-Glutamate + 2 H+  (cytosol)
   Genes: GAPFILLING

264. L-Cysteine L-homocysteine-lyase (deaminating), EC 4.4.1.1
   H2O + L-Cysteine => NH3 + Pyruvate + H2S  (cytosol)
   Genes: peg.952 and peg.953

265. L-Valine:pyruvate aminotransferase, EC 2.6.1.66
   Pyruvate + L-Valine <=> L-Alanine + 3-Methyl-2-oxobutanoate  (cytosol)
   Genes: GAPFILLING

266. aminopeptidase, EC 3.4.13.18
   H2O + ala-L-asp-L <=> L-Alanine + L-Aspartate  (cytosol)
   Genes: (peg.1413) or (peg.675) or (peg.824)

267. UDP-N-acetylmuramate:L-alanine ligase (ADP-forming), EC 6.3.2.8
   ATP + L-Alanine + UDP-MurNAc => ADP + Phosphate + H+ + UDP-N-acetylmuramoyl-L-alanine  (cytosol)
   Genes: peg.1340

268. UDP-N-acetylmuramoyl-L-alanine:D-glutamate ligase(ADP-forming), EC 6.3.2.9
   ATP + D-Glutamate + UDP-N-acetylmuramoyl-L-alanine => ADP + Phosphate + H+ + UDP-N-acetylmuramoyl-L-alanyl-D-glutamate  (cytosol)
   Genes: peg.1747

269. Aspartate-H+ symport
   L-Aspartate [extracellular] + H+ [extracellular] <=> L-Aspartate [cytosol] + H+ [cytosol]
   Genes: peg.108

270. thiazole phosphate synthesis
   ATP + L-Tyrosine + L-Cysteine + 1-deoxy-D-xylulose5-phosphate => H2O + CO2 + PPi + AMP + L-Alanine + 4-Methyl-5--2-phosphoethyl-thiazole + 4-Hydroxy-benzylalcohol  (cytosol)
   Genes: peg.1347 and peg.1348 and peg.1349 and peg.1350 and peg.389

271. 5-Methyltetrahydrofolate:L-homocysteine S-methyltransferase, EC 2.1.1.14
   Homocysteine + 5-Methyltetrahydrofolate <=> L-Methionine + Tetrahydrofolate  (cytosol)
   Genes: GAPFILLING

272. Ammonia transport via diffusion
   NH3 [extracellular] <=> NH3 [cytosol]
   Genes: peg.1678 and peg.1679

273. Propanoate:CoA ligase (ADP-forming), EC 6.2.1.13
   ATP + CoA + Propionate <=> ADP + Phosphate + Propionyl-CoA  (cytosol)
   Genes: peg.761

274. D-Fructose 1-phosphate D-glyceraldehyde-3-phosphate-lyase, EC 4.1.2.13
   D-fructose-1-phosphate <=> Glycerone-phosphate + D-Glyceraldehyde  (cytosol)
   Genes: peg.1563

275. Mercury (Hg+2) ABC transporter
   H2O [cytosol] + ATP [cytosol] + Hg2+ [cytosol] => ADP [cytosol] + Phosphate [cytosol] + H+ [cytosol] + Hg2+ [extracellular]
   Genes: (peg.1236) or (peg.1240)

276. L-Valine-ABC transport, EC 3.6.3.22
   H2O [cytosol] + ATP [cytosol] + L-Valine [extracellular] => ADP [cytosol] + Phosphate [cytosol] + H+ [cytosol] + L-Valine [cytosol]
   Genes: peg.1374 and peg.1376 and peg.1377 and peg.1378 and peg.1379

277. ATP:GTP 3'-pyrophosphotransferase, EC 2.7.6.5
   ATP + GTP <=> AMP + Guanosine 5'-triphosphate,3'-diphosphate  (cytosol)
   Genes: peg.1125

278. magnesium transport in/out via permease (no H+), EC 1.A.35.-.-
   Mg_Mg [extracellular] => Mg_Mg [cytosol]
   Genes: peg.1459

279. 2,3-Dihydroxy-3-methylbutanoate:NADP+ oxidoreductase (isomerizing), EC 1.1.1.86
   NADPH + H+ + ALCTT <=> NADP + 2,3-Dihydroxy-isovalerate  (cytosol)
   Genes: peg.1552

280. glycerol-3-phosphate acyltransferase (C18:0), EC 2.3.1.15
   Glycerol-3-phosphate + Octadecanoyl-ACP => ACP + 1-octadecanoyl-sn-glycerol 3-phosphate  (cytosol)
   Genes: peg.204 and peg.232

281. L-methionine R-oxide transport via ABC system
   H2O [cytosol] + ATP [cytosol] + L-methionine R-oxide [extracellular] => ADP [cytosol] + Phosphate [cytosol] + H+ [cytosol] + L-methionine R-oxide [cytosol]
   Genes: (peg.1196 and peg.575 and peg.576) or (peg.575 and peg.576 and peg.577) or (peg.575 and peg.576 and peg.578) or (peg.575 and peg.576 and peg.579)

282. L-lactate reversible transport via proton symport
   H+ [extracellular] + L-Lactate [extracellular] <=> H+ [cytosol] + L-Lactate [cytosol]
   Genes: peg.98

283. NADPH:protein-disulfide oxidoreductase, EC 1.8.1.8
   NADP + Protein dithiol <=> NADPH + H+ + Protein disulfide  (cytosol)
   Genes: peg.1592

284. L-Leucine-ABC transport, EC 3.6.3.22
   H2O [cytosol] + ATP [cytosol] + L-Leucine [extracellular] => ADP [cytosol] + Phosphate [cytosol] + H+ [cytosol] + L-Leucine [cytosol]
   Genes: peg.1374 and peg.1375 and peg.1376 and peg.1377 and peg.1378 and peg.1379

285. glycerol-3-phosphate acyltransferase (C14:0), EC 2.3.1.15
   Glycerol-3-phosphate + Myristoyl-ACP => ACP + 1-tetradecanoyl-sn-glycerol 3-phosphate  (cytosol)
   Genes: peg.204 and peg.232

286. Undecaprenyl-diphospho-N-acetylmuramoyl-(N-acetylglucosamine)-, EC 6.3.1.2
   ATP + NH3 + Undecaprenyl-diphospho-N-acetylmuramoyl-(N-acetylglucosamine)-L-alanyl-D-glutamyl-L-lysyl-D-alanyl-D-alanine => ADP + Phosphate + H+ + Undecaprenyl-diphospho-N-acetylmuramoyl-(N-acetylglucosamine)-L-alanyl-D-glutaminyl-L-lysyl-D-alanyl-D-alanine  (cytosol)
   Genes: peg.1448

287. NCAIR synthetase and NCAIR mutase
   ATP + H2CO3 + AIR => ADP + Phosphate + H+ + 5'-Phosphoribosyl-4-carboxy-5-aminoimidazole  (cytosol)
   Genes: peg.1487

288. ATP synthase (four protons for one ATP), EC 3.6.3.14, 7.1.2.2
   ADP [cytosol] + Phosphate [cytosol] + 4 H+ [extracellular] <=> H2O [cytosol] + ATP [cytosol] + 3 H+ [cytosol]
   Genes: peg.1192 and peg.122 and peg.123 and peg.124 and peg.126 and peg.127 and peg.128 and peg.817

289. L-Lysine carboxy-lyase, EC 4.1.1.18
   L-Lysine + H+ => CO2 + Cadaverine  (cytosol)
   Genes: peg.585

290. ammonia:ferricytochrome-c oxidoreductase, EC 1.7.2.2
   2 H2O + NH3 + 6 Cytochrome c3+ <=> 8 H+ + Nitrite + 6 Cytochrome c2+  (cytosol)
   Genes: peg.987

291. Nitrate reductase (Menaquinol-8)
   2 H+ [cytosol] + Nitrate [cytosol] + Menaquinol 8 [cytosol] <=> H2O [cytosol] + 2 H+ [extracellular] + Nitrite [cytosol] + Menaquinone 8 [cytosol]
   Genes: peg.569

292. Nitrate reductase (Ubiquinol-8), EC 1.7.99.4
   2 H+ [cytosol] + Nitrate [cytosol] + Ubiquinol-8 [cytosol] <=> H2O [cytosol] + 2 H+ [extracellular] + Nitrite [cytosol] + Ubiquinone-8 [cytosol]
   Genes: (peg.566 and peg.567 and peg.568) or (peg.569)

293. fumarate reductase, EC 1.3.99.1
   Fumarate + Menaquinol 8 <=> Succinate + Menaquinone 8  (cytosol)
   Genes: (peg.152 and peg.153) or (peg.1741 and peg.1742)

294. succinate transporter in/out via proton symport, EC 2.A.56.-.-
   Succinate [extracellular] + H+ [extracellular] <=> Succinate [cytosol] + H+ [cytosol]
   Genes: peg.108

295. fumarate reductase, EC 1.3.99.1
   Fumarate + 2-Demethylmenaquinol 8 <=> Succinate + 2-Demethylmenaquinone 8  (cytosol)
   Genes: (peg.152 and peg.153) or (peg.1741 and peg.1742)